Citrate cycle (TCA cycle) in Clostridioides difficile 630
Subsystem of OptFlux repository model iMLTC806cdf, a genome-scale metabolic model of Clostridioides difficile 630. It holds 10 reactions.

1. isocitrate:NADP+ oxidoreductase, EC 1.1.1.42
   NADP+ + isocitrate → CO2 + H+ + NADPH + 2-oxoglutarate  (cytosol)

2. 2-oxoglutarate dehydrogenase complex, EC 1.8.1.4
   CoA + NAD+ + 2-oxoglutarate → CO2 + NADH + H+ + succinyl-CoA  (cytosol)

3. succinyl-CoA synthase, EC 6.2.1.5
   CoA + ATP + succinate ⇌ phosphate + ADP + succinyl-CoA  (cytosol)

4. pyruvate carboxylase, EC 6.4.1.1
   pyruvate + ATP + H+ + bicarbonate → phosphate + ADP + oxaloacetate  (cytosol)

5. acetyl-CoA:oxaloacetate C-acetyltransferase, EC 2.3.3.1
   acetyl-CoA + H2O + oxaloacetate → CoA + citrate  (cytosol)

6. citrate hydro-lyase, EC 4.2.1.3
   citrate ⇌ H2O + cis-aconitate  (cytosol)

7. isocitrate hydro-lyase, EC 4.2.1.3
   isocitrate ⇌ H2O + cis-aconitate  (cytosol)

8. malate:NAD+ oxidoreductase, EC 1.1.1.37
   NAD+ + (S)-malate ⇌ NADH + H+ + oxaloacetate  (cytosol)

9. isocitrate dehydrogenase (NAD+), EC 1.1.1.41
   NAD+ + isocitrate → CO2 + NADH + H+ + 2-oxoglutarate  (cytosol)

10. fumarate hydratase, EC 4.2.1.2
   (S)-malate → H2O + fumarate  (cytosol)